A_muciniphila_BAA835 (cumbof/muODE): folate polyglutamylation
Organism: an organism or community that the file does not name
7 reactions and 3 genes.

1. 7,8-dihydropteroate:L-glutamate ligase (ADP-forming) (rxn01603_c0), EC 6.3.2.12
   ATP + L-Glutamate + Dihydropteroate => Phosphate + H+ + ADP + Dihydrofolate  (cytosol)
   Genes: NC_010655_1_921
   MetaNetX MNXR97403

2. Tetrahydrofolate:L-glutamate gamma-ligase (ADP-forming) (rxn00689_c0), EC 6.3.2.17
   ATP + L-Glutamate + Tetrahydrofolate => Phosphate + H+ + ADP + THF-L-glutamate  (cytosol)
   Genes: NC_010655_1_921

3. Formate:tetrahydrofolate ligase (ADP-forming) (rxn00690_c0), EC 6.3.4.3
   ATP + Formate + Tetrahydrofolate => Phosphate + ADP + 10-Formyltetrahydrofolate  (cytosol)
   Genes: NC_010655_1_1871
   KEGG R00943; MetaNetX MNXR99672

4. 10-Formyltetrahydrofolate:L-glutamate ligase (ADP-forming) (rxn01210_c0), EC 6.3.2.12
   ATP + L-Glutamate + 10-Formyltetrahydrofolate => Phosphate + H+ + ADP + 10-Formyl-THF-L-glutamate  (cytosol)
   Genes: NC_010655_1_921
   MetaNetX MNXR107108

5. 10-Formyltetrahydrofolyl L-glutamate:L-glutamate gamma-ligase (ADP-forming) (rxn06882_c0), EC 6.3.2.17
   ATP + L-Glutamate + 10-Formyl-THF-L-glutamate => Phosphate + H+ + ADP + 10-Formyl-THF-polyglutamate  (cytosol)
   Genes: NC_010655_1_921

6. 5,10-Methylenetetrahydrofolate:glycine hydroxymethyltransferase (rxn00692_c0), EC 2.1.2.1
   H2O + Glycine + 5-10-Methylenetetrahydrofolate <=> L-Serine + Tetrahydrofolate  (cytosol)
   Genes: NC_010655_1_1633
   KEGG R00945; MetaNetX MNXR100142

7. 5,10-methylenetetrahydromethanopterin:glycine hydroxymethyltransferase (rxn15964_c0), EC 2.1.2.1
   L-Serine + H4MPT => H2O + Glycine + 5,10-Methylenetetrahydromethanopterin  (cytosol)
   Genes: NC_010655_1_1633 Closed in the default model.

Genes: NC_010655_1_921, NC_010655_1_1871, NC_010655_1_1633